One subsystem of SRR9205875.asm1 (Gibbons-Lab/2021_microbiome_course_data), a genome-scale metabolic model of an organism or community that the file does not name: 59 reactions and 29 genes.
The model file names no subsystems; reactions are grouped by the subsystem or pathway that their identifiers have in BiGG, VMH, KEGG or MetaCyc, so a group may be only a fragment of its pathway.

1. 2-Acetolactate methylmutase
   (S)-2-Acetolactate => 2-Oxo-3-hydroxyisovalerate  (cytosol)
   Genes: k141_1256_1

2. (R)-2,3-Dihydroxy-3-methylbutanoate:NADP+ oxidoreductase
   (R)-2,3-Dihydroxy-3-methylbutanoate + Nicotinamide adenine dinucleotide phosphate <=> 2-Oxo-3-hydroxyisovalerate + H+ + Nicotinamide adenine dinucleotide phosphate - reduced  (cytosol)
   Genes: k141_1256_1

3. 2 methylbutanal dehydrogenase acid forming
   2 methylbutyraldehyde + H2O + Nicotinamide adenine dinucleotide <=> 2 methyl butanoic acid + 2 H+ + Nicotinamide adenine dinucleotide - reduced  (cytosol)

4. Acetolactate synthase, EC 2.2.1.6
   (S)-2-Acetolactate + Thiamine diphosphate <=> Hydroxy ethyl Thiamin diphosphate + Pyruvate  (cytosol)
   Genes: k141_1549_27

5. O3-Acetyl-L-serine acetate-lyase (adding hydrogen sulfide)
   O-Acetyl-L-serine + Reduced thioredoxin + Thiosulfate => Acetate + L-Cysteine + Sulfite + Oxidized thioredoxin + H+  (cytosol)
   Genes: k141_214_33

6. Aspartate transaminase
   2-Oxoglutarate + L-Cysteine => L-Glutamate + Mercaptopyruvate  (cytosol)
   Genes: k141_523_66

7. Aminopeptidase
   Ala L glu L + H2O <=> L-Alanine + L-Glutamate  (cytosol)
   Genes: k141_1397_11

8. L-alanine dehydrogenase, EC 1.4.1.1
   L-Alanine + H2O + Nicotinamide adenine dinucleotide => H+ + Nicotinamide adenine dinucleotide - reduced + Ammonium + Pyruvate  (cytosol)
   Genes: k141_404_62
   Rhea 18405, 18406; KEGG R00396; MetaNetX MNXR95687

9. Aminopeptidase
   Ala-Gln + H2O <=> L-Alanine + L-Glutamine  (cytosol)
   Genes: k141_1397_11

10. Aminopeptidase
   Ala L asp L + H2O <=> L-Alanine + L-Aspartate  (cytosol)
   Genes: k141_1397_11

11. Aminopeptidase
   H2O + H+ + Met L ala L C8H16N2O3S <=> L-Alanine + L-Methionine  (cytosol)
   Genes: k141_1397_11

12. Aminopeptidase
   Ala-L-Thr-L + H2O <=> L-Alanine + L-Threonine  (cytosol)
   Genes: k141_1397_11

13. Aminopeptidase
   L-alanylglycine + H2O <=> L-Alanine + Glycine  (cytosol)
   Genes: k141_1397_11

14. Aminopeptidase
   Ala-Leu + H2O <=> L-Alanine + L-Leucine  (cytosol)
   Genes: k141_1397_11

15. Aminopeptidase
   Ala-His + H2O <=> L-Alanine + L-Histidine  (cytosol)
   Genes: k141_1397_11

16. Gly-Leu aminopeptidase
   Gly-Leu + H2O <=> Glycine + L-Leucine + H+  (cytosol)
   Genes: k141_1397_11

17. Aminopeptidase
   Gly asn L + H2O <=> L-Asparagine + Glycine  (cytosol)
   Genes: k141_1397_11

18. Aminopeptidase
   Gly asp L + H2O <=> L-Aspartate + Glycine  (cytosol)
   Genes: k141_1397_11

19. Argininosuccinate synthase, reversible
   L-Aspartate + ATP + L-Citrulline => AMP + N(omega)-(L-Arginino)succinate + Diphosphate + H+  (cytosol)
   Genes: k141_694_1

20. L-Aspartate 2-oxoglutarate aminotransferase
   L-Arogenate + Oxaloacetate <=> L-Aspartate + Prephenate + H+  (cytosol)
   Genes: k141_404_107

21. Aminopeptidase
   Gly-Gln + H2O <=> L-Glutamine + Glycine  (cytosol)
   Genes: k141_1397_11

22. Carbamoyl-phosphate synthase (glutamine-hydrolysing)
   2 ATP + L-Glutamine + H2O + Bicarbonate => 2 ADP + Carbamoyl phosphate + L-Glutamate + 2 H+ + Phosphate  (cytosol)
   Genes: k141_1337_42 and k141_1337_43

23. Aminopeptidase
   Gly glu L + H2O <=> L-Glutamate + Glycine  (cytosol)
   Genes: k141_1397_11

24. Aminopeptidase
   Gly-Met + H2O <=> Glycine + L-Methionine  (cytosol)
   Genes: k141_1397_11

25. Gly-Cys aminopeptidase
   Gly-Cys + H2O <=> L-Cysteine + Glycine + H+  (cytosol)
   Genes: k141_1397_11

26. Gly-Phe aminopeptidase
   Gly-Phe + H2O <=> Glycine + L-Phenylalanine + H+  (cytosol)
   Genes: k141_1397_11

27. Gly-Try aminopeptidase
   Gly-Tyr + H2O <=> Glycine + L-Tyrosine + H+  (cytosol)
   Genes: k141_1397_11

28. Pyridoxal-5-phosphate synthase
   Glyceraldehyde 3-phosphate + L-Glutamine + Alpha-D-Ribose 5-phosphate => L-Glutamate + 3 H2O + H+ + Phosphate + Pyridoxal 5'-phosphate  (cytosol)
   Genes: k141_1429_2 and k141_1429_3
   MetaNetX MNXR103011

29. Pyridoxal-5-phosphate synthase
   Glyceraldehyde 3-phosphate + L-Glutamine + D-Ribulose 5-phosphate => L-Glutamate + 3 H2O + H+ + Phosphate + Pyridoxal 5'-phosphate  (cytosol)
   Genes: k141_1429_2 and k141_1429_3

30. Phospho-threonine phosphatase
   H2O + L-Threonine O-3-phosphate <=> Phosphate + L-Threonine  (cytosol)
   Genes: k141_1624_2

31. Aminopeptidase
   Gly pro L C7H12N2O3 + H2O => Glycine + H+ + L-Proline  (cytosol)
   Genes: k141_1397_11

32. Aminopeptidase
   H2O + Proline-histidine-glutamine tripeptide => L-Glutamate + L-Histidine + L-Proline  (cytosol)
   Genes: k141_1397_11

33. Aminopeptidase
   H2O + Lysine-glutamine-glycine tripeptide => L-Glutamate + Glycine + L-Lysine  (cytosol)
   Genes: k141_1397_11

34. Aminopeptidase
   Glycine-glycine-glutamine tripeptide + H2O => L-Glutamine + 2 Glycine  (cytosol)
   Genes: k141_1397_11

35. Aminopeptidase
   H2O + Serine-glutamine-glycine tripeptide => L-Glutamate + Glycine + L-Serine  (cytosol)
   Genes: k141_1397_11

36. Aspartate-semialdehyde dehydrogenase
   4-Phospho-L-aspartate + Nicotinamide adenine dinucleotide phosphate - reduced + H+ <=> L-Aspartate 4-semialdehyde + Nicotinamide adenine dinucleotide phosphate + Phosphate  (cytosol)
   Genes: k141_386_116

37. Carboxyspermidine dehydrogenase, EC 1.5.1.43
   L-Aspartate 4-semialdehyde + H+ + Nicotinamide adenine dinucleotide phosphate - reduced + Putrescine => Carboxyspermidine + H2O + Nicotinamide adenine dinucleotide phosphate  (cytosol)
   Genes: k141_53_40
   Rhea 34111, 34112; KEGG R09079; MetaNetX MNXR96936

38. Carboxynorspermidine decarboxylase, EC 4.1.1.96
   Carboxyspermidine + H+ => CO2 + Spermidine  (cytosol)
   Genes: k141_648_98
   Rhea 34095, 34096; KEGG R09081; MetaNetX MNXR96935

39. Chorismate synthase
   5-O-(1-Carboxyvinyl)-3-phosphoshikimate => Chorismate + Phosphate  (cytosol)
   Genes: k141_1577_1

40. Cystathionine gamma-lyase
   O-Acetyl-L-serine + L-Homocysteine => Acetate + L-Cystathionine + H+  (cytosol)
   Genes: k141_1455_18

41. 3-deoxy-D-arabino-heptulosonate 7-phosphate synthetase
   D-Erythrose 4-phosphate + H2O + Phosphoenolpyruvate => 2-Dehydro-3-deoxy-D-arabino-heptonate 7-phosphate + Phosphate  (cytosol)
   Genes: k141_978_10

42. 3-dehydroquinate synthase
   2-Dehydro-3-deoxy-D-arabino-heptonate 7-phosphate => 3-Dehydroquinate + Phosphate  (cytosol)
   Genes: k141_1577_2

43. Homocitrate synthase
   Acetyl-CoA + 2-Oxoglutarate + H2O + 2 H+ => Coenzyme A + 2 Hydroxybutane 1 2 4 tricarboxylate C7H7O7  (cytosol)
   Genes: k141_1253_3 or k141_1253_6
   MetaNetX MNXR100572

44. 3-isopropylmalate dehydrogenase
   3-Carboxy-2-hydroxy-4-methylpentanoate + Nicotinamide adenine dinucleotide => (2S)-2-isopropyl-3-oxosuccinate + H+ + Nicotinamide adenine dinucleotide - reduced  (cytosol)
   Genes: k141_1253_8

45. (2S)-2-isopropyl-3-oxosuccinate decarboxylation (spontaneous)
   (2S)-2-isopropyl-3-oxosuccinate + H+ => 4-Methyl-2-oxopentanoate + CO2  (cytosol)

46. LL-diaminopimelate aminotransferase, EC 2.6.1.83
   LL-2,6-Diaminoheptanedioate + 2-Oxoglutarate => L-Glutamate + H2O + H+ + 2,3,4,5-Tetrahydrodipicolinate  (cytosol)
   Genes: k141_1337_51
   Rhea 23988, 23989; KEGG R07613; MetaNetX MNXR97144

47. L-Histidinol NAD oxidoreductase
   L-Histidinol + Nicotinamide adenine dinucleotide => H+ + L-Histidinal + Nicotinamide adenine dinucleotide - reduced  (cytosol)
   Genes: k141_1455_43

48. L-Histidinal NAD oxidoreductase
   H2O + L-Histidinal + Nicotinamide adenine dinucleotide => 2 H+ + L-Histidine + Nicotinamide adenine dinucleotide - reduced  (cytosol)
   Genes: k141_1455_43

49. 5-methyltetrahydropteroyltriglutamate methyltransferase
   S-Adenosyl-L-homocysteine + H+ + 5 Methyltetrahydropteroyltri L glutamate C25H36N8O12 <=> S-Adenosyl-L-methionine + Tetrahydropteroyltri L glutamate C24H34N8O12  (cytosol)

50. Phosphoribosyl-ATP pyrophosphatase
   H2O + 1-(5-Phosphoribosyl)-ATP => Diphosphate + 1-(5-Phosphoribosyl)-AMP + H+  (cytosol)
   Genes: k141_690_18

51. 2 oxobutanoyl coa phosphotransacetylation
   2-Methylbutanoyl-CoA + Phosphate => 2 methylbutanoyl p + Coenzyme A  (cytosol)
   Genes: k141_386_132

52. 2 methylbutanoyl p acyl kinase
   2 methylbutanoyl p + ADP => 2 methyl butanoic acid + ATP  (cytosol)
   Genes: k141_386_133

53. Isovaleryl coa phosphotransacetylation
   Isovaleryl-CoA + Phosphate => Coenzyme A + Isovaleryl phosphate  (cytosol)
   Genes: k141_386_132

54. Isovaleryl p acyl kinase
   ADP + Isovaleryl phosphate => 3 methylbutanoic acid + ATP  (cytosol)
   Genes: k141_386_133

55. Isobutyryl phosphotransacetylase
   Isobutyryl-CoA + Phosphate => Coenzyme A + Isobutyryl phosphate  (cytosol)
   Genes: k141_386_132

56. Isobutyryl p acyl kinase
   ADP + Isobutyryl phosphate => 2 methylpropanoic acid + ATP  (cytosol)
   Genes: k141_386_133

57. 2 methylpropanoic acid transport H symport
   2 methylpropanoic acid [cytosol] + H+ [cytosol] <=> 2 methylpropanoic acid [extracellular space] + H+ [extracellular space]

58. Shikimate kinase
   ATP + Shikimate => ADP + Shikimate 5-phosphate + H+  (cytosol)
   Genes: k141_386_5

59. Phosphoserine:homoserine phosphotransferase
   L-Homoserine + O-Phospho-L-serine => O-Phospho-L-homoserine + L-Serine  (cytosol)
   MetaNetX MNXR104599

Subsystem: Amino Acid Metabolism